Starch and sucrose metabolism in Eubacterium ventriosum ATCC 27560
Subsystem of AGORA 1.03 Eubacterium ventriosum ATCC 27560, a genome-scale metabolic model of Eubacterium ventriosum ATCC 27560. It holds 12 reactions and 9 genes.

1. Amylomaltase (maltotriose) (AMALT1), EC 2.4.1.25
   Maltose + maltotriose → D-glucose + Maltotetraose  (cytosol)
   Genes: 411463.4.peg.176 or 411463.4.peg.2459

2. beta-glucosidase (methyl-alpha-D-glucoside) (MADGBG)
   H2O + alpha-Methyl-D-glucoside ⇌ D-glucose + methanol  (cytosol)
   Genes: 411463.4.peg.1471 or 411463.4.peg.2151 or 411463.4.peg.844

3. beta-glucosidase (MBDGBG)
   H2O + beta-Methylglucoside ⇌ D-glucose + methanol  (cytosol)
   Genes: 411463.4.peg.1471 or 411463.4.peg.2151 or 411463.4.peg.844

4. Maltose phosphorylase (MLTP4)
   Maltose + phosphate ⇌ beta D-Glucose 1-phosphate + D-glucose  (cytosol)
   Genes: 411463.4.peg.1746

5. alpha,alpha-Trehalose:orthophosphate beta-D-glucosyltransferase (TREGLUDR2)
   phosphate + Trehalose ⇌ beta D-Glucose 1-phosphate + D-glucose  (cytosol)
   Genes: 411463.4.peg.1746

6. Amylomaltase (maltotetraose) (AMALT2), EC 2.4.1.25
   Maltose + Maltotetraose → D-glucose + maltopentaose  (cytosol)
   Genes: 411463.4.peg.176 or 411463.4.peg.2459

7. Amylomaltase (maltopentaose) (AMALT3), EC 2.4.1.25
   Maltose + maltopentaose → D-glucose + Maltohexaose  (cytosol)
   Genes: 411463.4.peg.176 or 411463.4.peg.2459

8. Amylomaltase (maltohexaose) (AMALT4), EC 2.4.1.25
   Maltose + Maltohexaose → D-glucose + maltoheptaose  (cytosol)
   Genes: 411463.4.peg.176 or 411463.4.peg.2459

9. 1,4-beta-D-Glucan glucohydrolase (BGLA), EC 3.2.1.21, 3.2.1.74
   cellobiose + H2O → 2 D-glucose  (cytosol)
   Genes: 411463.4.peg.1471 or 411463.4.peg.2151 or 411463.4.peg.844

10. 1,4-beta-D-Glucan glucohydrolase, reversible (BGLAr)
   cellobiose + H2O ⇌ 2 beta D-glucose  (cytosol)
   Genes: 411463.4.peg.1471 or 411463.4.peg.2151 or 411463.4.peg.844

11. Glycogen phosphorylase (GLCP3)
   Glycogen + H+ + phosphate ⇌ D-Glucose 1-phosphate + glycogen(n-1)  (cytosol)
   Genes: 411463.4.peg.2455 or 411463.4.peg.621

12. Glycogen synthase ADPGlc (GLCS3)
   ADP alpha-D-glucoside(2-) + glycogen(n-1) ⇌ ADP + Glycogen  (cytosol)
   Genes: 411463.4.peg.1913